Lactococcus_lactis_subsp._lactis_Il1403_SEED_model (yw595/SEED): Beta-Glucoside Metabolism
Organism: Lactococcus lactis subsp. lactis Il1403
3 reactions and 5 genes.

1. Salicin 6-phosphate glucohydrolase, EC 3.2.1.86
   H2O + Salicin-6P <-> beta-D-Glucose 6-phosphate + Saligenin  (cytosol)
   Genes: (peg.1713) or (peg.183) or (peg.426)

2. Arbutin 6-phosphate glucohydrolase, EC 3.2.1.86
   H2O + Arbutin-6P <-> Quinol + beta-D-Glucose 6-phosphate  (cytosol)
   Genes: (peg.1713) or (peg.183) or (peg.426)

3. beta-D-Glucoside glucohydrolase, EC 3.2.1.21
   H2O + CELB <-> 2 beta-D-Glucose  (cytosol)
   Genes: (peg.1500) or (peg.1530) or (peg.183)

Genes: peg.1713, peg.183, peg.426, peg.1500, peg.1530